Pathway: Biosynthesis of nucleotide sugars - Dehalococcoides mccartyi GY50
KEGG pathway dmg01250
Organism: Dehalococcoides mccartyi GY50 (Prokaryotes > Bacteria > Chloroflexota > Dehalococcoides)
Derived from the reference map by orthology, which does not show that the pathway is active here.
Class: Pathway map

UDP-GlcNAc biosynthesis, prokaryotes, Fru-6P => UDP-GlcNAc (module M00909, complete in this genome):
1. D-Fructose 6-phosphate => D-Glucosamine 6-phosphate. L-Glutamine + D-Fructose 6-phosphate <=> L-Glutamate + D-Glucosamine 6-phosphate (R00768, EC 2.6.1.16). Catalysed by glutamine---fructose-6-phosphate transaminase (isomerizing): glmS (GY50_0457).
2. D-Glucosamine 6-phosphate => alpha-D-Glucosamine 1-phosphate. alpha-D-Glucosamine 1-phosphate <=> D-Glucosamine 6-phosphate (R02060, EC 5.4.2.10). Catalysed by phosphoglucosamine mutase: GY50_0454.
3. alpha-D-Glucosamine 1-phosphate => N-Acetyl-alpha-D-glucosamine 1-phosphate. Acetyl-CoA + alpha-D-Glucosamine 1-phosphate <=> CoA + N-Acetyl-alpha-D-glucosamine 1-phosphate (R05332, EC 2.3.1.157). Catalysed by bifunctional UDP-N-acetylglucosamine pyrophosphorylase / glucosamine-1-phosphate N-acetyltransferase: rfbA (GY50_0455).
4. N-Acetyl-alpha-D-glucosamine 1-phosphate => UDP-N-acetyl-alpha-D-glucosamine. UTP + N-Acetyl-alpha-D-glucosamine 1-phosphate <=> Diphosphate + UDP-N-acetyl-alpha-D-glucosamine (R00416, EC 2.7.7.23). Catalysed by bifunctional UDP-N-acetylglucosamine pyrophosphorylase / glucosamine-1-phosphate N-acetyltransferase: rfbA.

UDP-GalNAc biosynthesis, Fru-6P => UDP-GalNAc (module M01002, partly present):
1. D-Fructose 6-phosphate => D-Glucosamine 6-phosphate. Reaction R00768 (glmS), as in step 1 of module M00909.
2. D-Glucosamine 6-phosphate <=> D-Galactosamine 6-phosphate. Reaction R12220. No gene is listed for this step.
3. D-Galactosamine 6-phosphate => alpha-D-Galactosamine 1-phosphate. Reaction R12221. No gene is listed for this step.
4. alpha-D-Galactosamine 1-phosphate => N-Acetyl-alpha-D-galactosamine 1-phosphate. Acetyl-CoA + alpha-D-Galactosamine 1-phosphate <=> CoA + N-Acetyl-alpha-D-galactosamine 1-phosphate (R12242, EC 2.3.1.276). Catalysed by UDP-N-acetylglucosamine diphosphorylase / glucose-1-phosphate thymidylyltransferase / UDP-N-acetylgalactosamine diphosphorylase / glucosamine-1-phosphate N-acetyltransferase / galactosamine-1-phosphate N-acetyltransferase: rfbA.
5. N-Acetyl-alpha-D-galactosamine 1-phosphate => UDP-N-acetyl-D-galactosamine. UTP + N-Acetyl-alpha-D-galactosamine 1-phosphate <=> Diphosphate + UDP-N-acetyl-D-galactosamine (R10183, EC 2.7.7.83). Catalysed by UDP-N-acetylglucosamine diphosphorylase / glucose-1-phosphate thymidylyltransferase / UDP-N-acetylgalactosamine diphosphorylase / glucosamine-1-phosphate N-acetyltransferase / galactosamine-1-phosphate N-acetyltransferase: rfbA.

GDP-Man biosynthesis, Fru-6P => GDP-Man (module M01000, partly present):
1. D-Fructose 6-phosphate <=> D-Mannose 6-phosphate. D-Mannose 6-phosphate <=> D-Fructose 6-phosphate (R00772, EC 5.3.1.8). Catalysed by glucose/mannose-6-phosphate isomerase: GY50_0435.
2. D-Mannose 6-phosphate => D-Mannose 1-phosphate. Reaction R01818. No gene is listed for this step.
3. D-Mannose 1-phosphate => GDP-mannose. GTP + D-Mannose 1-phosphate <=> Diphosphate + GDP-mannose (R00885, EC 2.7.7.13). Catalysed by mannose-1-phosphate guanylyltransferase: rfbM (GY50_1013).

Further reactions:
* D-Glucose 1-phosphate => dTDP-glucose. dTTP + D-Glucose 1-phosphate <=> Diphosphate + dTDP-glucose (R02328, EC 2.7.7.24). Catalysed by glucose-1-phosphate thymidylyltransferase: rfbA (GY50_0456); UDP-N-acetylglucosamine diphosphorylase / glucose-1-phosphate thymidylyltransferase / UDP-N-acetylgalactosamine diphosphorylase / glucosamine-1-phosphate N-acetyltransferase / galactosamine-1-phosphate N-acetyltransferase: rfbA.
* alpha-D-Glucose => alpha-D-Glucose 6-phosphate. ATP + alpha-D-Glucose <=> ADP + alpha-D-Glucose 6-phosphate (R01786, EC 2.7.1.2). Catalysed by glucokinase: glk (GY50_0050).
* alpha-D-Glucose 6-phosphate <=> D-Fructose 6-phosphate (R13199, EC 5.3.1.9). Catalysed by glucose/mannose-6-phosphate isomerase: GY50_0435.

Modules complete in this genome:
* UDP-GlcNAc biosynthesis, prokaryotes, Fru-6P => UDP-GlcNAc (M00909)
